One subsystem of OptFlux repository model iMB745, a genome-scale metabolic model of Methanosarcina acetivorans C2A: 1 reaction and 1 gene.
The model file names no subsystems; reactions are grouped by the subsystem or pathway that their identifiers have in BiGG, VMH, KEGG or MetaCyc, so a group may be only a fragment of its pathway.

1. Aminoacetaldehyde oxidation
   aacald + h2o + nad => gly + 2 h + nadh  (cytoplasm)
   Genes: MA_RS15015 [MA2860]

Subsystem: Sulfur metabolism